One subsystem of 34105.52 (emmamglass/PATHGENN), a genome-scale metabolic model of Streptobacillus moniliformis: 9 reactions and 7 genes.
The model file names no subsystems; reactions are grouped by the subsystem or pathway that their identifiers have in BiGG, VMH, KEGG or MetaCyc, so a group may be only a fragment of its pathway.
Identifiers like smf:Smon_1285 are KEGG genes, often of other species, which seem to stand in for this genome's matching genes.

- Pantoate + NADP <=> 2-Dehydropantoate + NADPH + H+ in the cytosol. (R)-Pantoate:NADP+ 2-oxidoreductase (EC 1.1.1.169), encoded by smf:Smon_1285 or sdz:Asd1617_00381.
- apo-ACP + CoA <=> ACP + Adenosine 3-5-bisphosphate in the cytosol. CoA:apo-[acyl-carrier-protein] pantetheinephosphotransferase (EC 2.7.8.-, 2.7.8.7), encoded by smf:Smon_0568.
- Pantetheine + ATP <=> Phosphopantetheine + ADP + H+ in the cytosol. ATP:pantothenate 4'-phosphotransferase (EC 2.7.1.33, 2.7.1.34), encoded by smf:Smon_0238.
- ATP + Phosphopantetheine => PPi + Dephospho-CoA in the cytosol. Pantetheine-Phosphate Adenylyltransferase (EC 2.7.7.3), encoded by smf:Smon_0777.
- Dephospho-CoA + ATP => ADP + CoA + H+ in the cytosol. Dephospho-Coa Kinase (EC 2.7.1.24), encoded by smf:Smon_0274.
- PAN + ATP <=> ADP + H+ + 4-phosphopantothenate in the cytosol. ATP:pantothenate 4'-phosphotransferase (EC 2.7.1.33), encoded by smf:Smon_0238.
- 4-phosphopantothenate + CTP + L-Cysteine => CMP + PPi + 2 H+ + (R)-4'-Phosphopantothenoyl-L-cysteine in the cytosol. (R)-4'-Phosphopantothenate:L-Cysteine Ligase (EC 6.3.2.5), encoded by smf:Smon_0732.
- (R)-4'-Phosphopantothenoyl-L-cysteine + H+ => Phosphopantetheine + CO2 in the cytosol. N-[(R)-4'-Phosphopantothenoyl]-L-cysteine carboxy-lyase (EC 4.1.1.36), encoded by smf:Smon_0732.
- N-Pantothenoylcysteine + ATP <=> ADP + H+ + (R)-4'-Phosphopantothenoyl-L-cysteine in the cytosol. ATP:pantothenate 4'-phosphotransferase (EC 2.7.1.33), encoded by smf:Smon_0238.

Subsystem: Pantothenate and CoA biosynthesis